One subsystem of filtered-Reactions.tbl (DriesClose/Validation-PaRMMoSaHN), a genome-scale metabolic model of an organism or community that the file does not name: 9 reactions and 7 genes.

- 2 Acetyl-CoA <=> CoA + Acetoacetyl-CoA in the cytosol. Acetyl-CoA:acetyl-CoA C-acetyltransferase (EC 2.3.1.16, 2.3.1.9), encoded by KDHFCO_04870 or KDHFCO_10185.
- H2O + Acetyl-CoA + Acetoacetyl-CoA => H+ + CoA + HMG-CoA in the cytosol. acetyl-CoA:acetoacetyl-CoA C-acetyltransferase (thioester-hydrolysing, carboxymethyl-forming) (EC 2.3.3.10, 4.1.3.5), encoded by KDHFCO_04865.
- 2 H+ + 2 NADPH + HMG-CoA => 2 NADP + CoA + Mevalonic acid in the cytosol. (R)-Mevalonate:NADP+ oxidoreductase (CoA acylating) (EC 1.1.1.34), encoded by KDHFCO_04875.
- ATP + Mevalonic acid => H+ + ADP + 5-phosphomevalonate in the cytosol. ATP:(R)-mevalonate 5-phosphotransferase (EC 2.7.1.36), encoded by KDHFCO_02220.
- H+ + ATP + 5-phosphomevalonate <=> ADP + 5-diphosphomevalonate in the cytosol. ATP:(R)-5-phosphomevalonate phosphotransferase (EC 2.7.4.2), no gene assigned.
- ATP + 5-diphosphomevalonate => Phosphate + CO2 + ADP + Isopentenyldiphosphate in the cytosol. ATP:(R)-5-diphosphomevalonate carboxy-lyase (adding ATP; isopentenyl-diphosphate-forming) (EC 4.1.1.33), encoded by KDHFCO_02225.
- Isopentenyldiphosphate <=> DMAPP in the cytosol. Isopentenyl-diphosphate delta3-delta2-isomerase (EC 5.3.3.2), encoded by KDHFCO_02235.
- Acetyl-CoA + Butyryl-CoA <=> CoA + 3-Oxohexanoyl-CoA in the cytosol. butanoyl-CoA:acetyl-CoA C-butanoyltransferase (EC 2.3.1.9, 2.3.1.16), encoded by KDHFCO_04870 or KDHFCO_10185.
- Isopentenyl phosphate <=> DMAP in the cytosol. Isopentenyl phosphate isomerase (EC 5.3.3.2), encoded by KDHFCO_02235.

Genes: KDHFCO_04870, KDHFCO_10185, KDHFCO_02225, KDHFCO_02235, KDHFCO_04865, KDHFCO_04875, KDHFCO_02220

Subsystem: mevalonate pathway I